A KEGG organism pathway
Organism: Achromobacter xylosoxidans NH44784-1996 (Prokaryotes > Bacteria > Betaproteobacteria > Achromobacter)
Genes are placed on KEGG's reference pathway by orthology. The organism may not use every step.

[Reaction sequence 1]
1. 5-Phospho-alpha-D-ribose 1-diphosphate <=> 1-(5-Phospho-D-ribosyl)-ATP. 1-(5-Phospho-D-ribosyl)-ATP + Diphosphate <=> ATP + 5-Phospho-alpha-D-ribose 1-diphosphate (R01071, EC 2.4.2.17). Catalysed by ATP phosphoribosyltransferase: NH44784_020051; ATP phosphoribosyltransferase regulatory subunit: NH44784_037621.
2. 1-(5-Phospho-D-ribosyl)-ATP => Phosphoribosyl-AMP. 1-(5-Phospho-D-ribosyl)-ATP + H2O <=> Phosphoribosyl-AMP + Diphosphate (R04035, EC 3.6.1.31). Catalysed by phosphoribosyl-ATP pyrophosphohydrolase: NH44784_020131.
3. Phosphoribosyl-AMP => 5-(5-Phospho-D-ribosylaminoformimino)-1-(5-phosphoribosyl)-imidazole-4-carboxamide. Phosphoribosyl-AMP + H2O <=> 5-(5-Phospho-D-ribosylaminoformimino)-1-(5-phosphoribosyl)-imidazole-4-carboxamide (R04037, EC 3.5.4.19). Catalysed by phosphoribosyl-AMP cyclohydrolase: NH44784_020121.
4. 5-(5-Phospho-D-ribosylaminoformimino)-1-(5-phosphoribosyl)-imidazole-4-carboxamide <=> N-(5'-Phospho-D-1'-ribulosylformimino)-5-amino-1-(5''-phospho-D-ribosyl)-4-imidazolecarboxamide (R04640, EC 5.3.1.16). Catalysed by phosphoribosylformimino-5-aminoimidazole carboxamide ribotide isomerase: NH44784_020101.
5. N-(5'-Phospho-D-1'-ribulosylformimino)-5-amino-1-(5''-phospho-D-ribosyl)-4-imidazolecarboxamide => D-erythro-1-(Imidazol-4-yl)glycerol 3-phosphate. N-(5'-Phospho-D-1'-ribulosylformimino)-5-amino-1-(5''-phospho-D-ribosyl)-4-imidazolecarboxamide + L-Glutamine <=> D-erythro-1-(Imidazol-4-yl)glycerol 3-phosphate + 1-(5'-Phosphoribosyl)-5-amino-4-imidazolecarboxamide + L-Glutamate (R04558, EC 4.3.2.10). Catalysed by imidazole glycerol-phosphate synthase subunit HisF: NH44784_020111, NH44784_023731; imidazole glycerol-phosphate synthase subunit HisH: NH44784_020091, NH44784_023721.
6. D-erythro-1-(Imidazol-4-yl)glycerol 3-phosphate => 3-(Imidazol-4-yl)-2-oxopropyl phosphate. D-erythro-1-(Imidazol-4-yl)glycerol 3-phosphate <=> 3-(Imidazol-4-yl)-2-oxopropyl phosphate + H2O (R03457, EC 4.2.1.19). Catalysed by imidazoleglycerol-phosphate dehydratase: NH44784_020081.
7. 3-(Imidazol-4-yl)-2-oxopropyl phosphate <=> L-Histidinol phosphate. L-Histidinol phosphate + 2-Oxoglutarate <=> 3-(Imidazol-4-yl)-2-oxopropyl phosphate + L-Glutamate (R03243, EC 2.6.1.9). Catalysed by histidinol-phosphate aminotransferase: NH44784_003711, NH44784_020071, NH44784_037571.
8. L-Histidinol phosphate => L-Histidinol. L-Histidinol phosphate + H2O <=> L-Histidinol + Orthophosphate (R03013, EC 3.1.3.15). Catalysed by histidinol-phosphatase: NH44784_022471; histidinol-phosphatase: NH44784_012361.
9. L-Histidinol => L-Histidinal. L-Histidinol + NAD+ <=> L-Histidinal + NADH + H+ (R03012, EC 1.1.1.23). Catalysed by histidinol dehydrogenase: NH44784_020061.
10. L-Histidinal => L-Histidine. L-Histidinal + H2O + NAD+ <=> L-Histidine + NADH + H+ (R01163, EC 1.1.1.23). Catalysed by histidinol dehydrogenase: NH44784_020061.

[Reaction sequence 2 (genes listed for only part of it)]
1. L-Histidine => Urocanate. L-Histidine <=> Urocanate + Ammonia (R01168, EC 4.3.1.3). Catalysed by histidine ammonia-lyase: NH44784_019011, NH44784_028721.
2. Urocanate => 4-Imidazolone-5-propanoate. 4-Imidazolone-5-propanoate <=> Urocanate + H2O (R02914, EC 4.2.1.49). Catalysed by urocanate hydratase: NH44784_019031, NH44784_028691.
3. 4-Imidazolone-5-propanoate => N-Formimino-L-glutamate. 4-Imidazolone-5-propanoate + H2O <=> N-Formimino-L-glutamate (R02288, EC 3.5.2.7). Catalysed by imidazolonepropionase: NH44784_019001.
4. N-Formimino-L-glutamate => N-Formyl-L-glutamate. Reaction R02286. No gene is listed for this step.
5. N-Formyl-L-glutamate => L-Glutamate. N-Formyl-L-glutamate + H2O <=> Formate + L-Glutamate (R00525, EC 3.5.1.68). Catalysed by N-formylglutamate deformylase: NH44784_041351.
* Alternative to steps 4-5: N-Formimino-L-glutamate => L-Glutamate. N-Formimino-L-glutamate + H2O <=> L-Glutamate + Formamide (R02285, EC 3.5.3.8). Catalysed by formiminoglutamase: NH44784_043671.

[Further reactions]
* L-Glutamate + L-Cysteine => gamma-L-Glutamyl-L-cysteine. ATP + L-Glutamate + L-Cysteine <=> ADP + Orthophosphate + gamma-L-Glutamyl-L-cysteine (R00894, EC 6.3.2.2). Catalysed by glutamate---cysteine ligase: NH44784_017221.
* L-Histidine => Hercynine. L-Histidine + 3 S-Adenosyl-L-methionine + H+ <=> Hercynine + 3 S-Adenosyl-L-homocysteine (R01169, EC 2.1.1.44). Catalysed by L-histidine Nalpha-methyltransferase: NH44784_001401.
* Imidazole-4-acetaldehyde => Imidazole-4-acetate. Imidazole-4-acetaldehyde + NAD+ + H2O <=> Imidazole-4-acetate + NADH + H+ (R04065, EC 1.2.1.3). Catalysed by aldehyde dehydrogenase (NAD+): NH44784_041661.

Name of this pathway: Histidine metabolism - Achromobacter xylosoxidans NH44784-1996
KEGG pathway axo00340
Class: Metabolism > Amino acid metabolism

[Modules complete in this genome]
* Histidine biosynthesis, PRPP => histidine (M00026)
* Histidine degradation, histidine => N-formiminoglutamate => glutamate (M00045)
